mcadre_results (LewisLabUCSD/iCHO3K): Fructose and Mannose Metabolism
Organism: Homo sapiens
10 reactions and 20 genes.

1. hexokinase (D-mannose:ATP), EC 2.7.1.1, 2.7.1.7
   ATP + D-Mannose -> ADP + H+ + D-Mannose 6-phosphate  (cytosol)
   Genes: (HK1) or (GCK) or (HK3) or (GCK) or (HK1) or (HK1) or (HK1) or (HK2) or (HK1) or (HKDC1) or (GCK)

2. mannose-6-phosphate isomerase, EC 5.3.1.8
   D-Mannose 6-phosphate <-> D-Fructose 6-phosphate  (cytosol)
   Genes: MPI

3. 6-phosphofructo-2-kinase, EC 2.7.1.105
   ATP + D-Fructose 6-phosphate -> ADP + D-Fructose 2,6-bisphosphate + H+  (cytosol)
   Genes: (PFKFB4) or (PFKFB1) or (PFKFB3) or (PFKFB2)

4. Fructose-2,6-bisphosphate 2-phosphatase, EC 3.1.3.46
   D-Fructose 2,6-bisphosphate + H2O -> D-Fructose 6-phosphate + Phosphate  (cytosol)
   Genes: (FBP1) or (PFKFB4) or (PFKFB1) or (PFKFB3) or (PFKFB2) or (FBP2)

5. D-sorbitol reductase, EC 1.1.1.19, 1.1.1.2, 1.1.1.21
   D-Glucose + H+ + NADPH -> NADP+ + D-Sorbitol  (cytosol)
   Genes: (AKR7A2) or (AKR1A1) or (AKR1B1) or (AKR1A1)

6. D-sorbitol dehydrogenase (D-fructose producing), EC 1.1.1.14, 1.1.1.15
   NAD+ + D-Sorbitol -> D-Fructose + H+ + NADH  (cytosol)
   Genes: SORD

7. hexokinase (D-fructose:ATP), EC 2.7.1.1, 2.7.1.4
   ATP + D-Fructose -> ADP + D-Fructose 6-phosphate + H+  (cytosol)
   Genes: (HK1) or (GCK) or (HK1) or (HK1) or (HK3) or (GCK) or (HK2) or (GCK) or (HK1) or (HKDC1) or (HK1)

8. ketohexokinase, EC 2.7.1.3
   ATP + D-Fructose -> ADP + D-Fructose 1-phosphate + H+  (cytosol)
   Genes: (KHK) or (KHK)

9. D-Fructose 1-phosphate D-glyceraldehyde-3-phosphate-lyase, EC 4.1.2.13
   D-Fructose 1-phosphate <-> Dihydroxyacetone phosphate + D-Glyceraldehyde  (cytosol)
   Genes: (ALDOA) or (ALDOA) or (ALDOA) or (ALDOB) or (ALDOC)

10. triokinase, EC 2.7.1.28
   ATP + D-Glyceraldehyde -> ADP + Glyceraldehyde 3-phosphate + H+  (cytosol)

Genes: ALDOA, ALDOB, ALDOC, FBP1, PFKFB4, PFKFB1, PFKFB3, PFKFB2, FBP2, HK1, GCK, HK3, HK2, HKDC1, KHK, MPI, SORD, AKR7A2, AKR1A1, AKR1B1